Serinicoccus-marinus (paromita98/RECONSTRUCTION-OF-GENOME-SCALE-METABOLIC-MODEL): PYR-TO-BUT-NADPH
Organism: Serinicoccus marinus
3 reactions and 2 genes.

reaction | equation | compartment | EC | gene rule | PMID
rxn01452_c0: (S)-3-Hydroxybutanoyl-CoA:NADP+ oxidoreductase | H+ + NADPH + Acetoacetyl-CoA -> NADP + (S)-3-Hydroxybutyryl-CoA | cytosol | 1.1.1.157 | NZ_CP043808_1_659720_661366 | -
rxn03861_c0: (S)-3-Hydroxybutanoyl-CoA:NADP+ oxidoreductase | 2 H+ + NADPH + Acetoacetyl-CoA -> NADP + 3-Hydroxybutanoyl-CoA | cytosol | 1.1.1.157 | NZ_CP043808_1_659720_661366 | -
rxn04750_c0: (S)-3-hydroxyacyl-CoA:NAD+ oxidoreductase | H+ + NADH + 3-Oxoadipyl-CoA -> NAD + (3S)-3-Hydroxyadipyl-CoA | cytosol | 1.1.1.35 | NZ_CP043808_1_235633_234791 or NZ_CP043808_1_659720_661366 | -